One subsystem of 1952454.0 (lanl/friendlyNets), a genome-scale metabolic model of Prevotellaceae bacterium UBA1633: 3 reactions.
The model file names no subsystems; reactions are grouped by the subsystem or pathway that their identifiers have in BiGG, VMH, KEGG or MetaCyc, so a group may be only a fragment of its pathway.

- DIHYDROLIPOYL-GCVH + NAD -> PROTEIN-LIPOYLLYSINE + NADH + H+ in the cytosol. RXN-8629 (EC 1.8.1.4), no gene assigned.
- Glycine + H+ + PROTEIN-LIPOYLLYSINE -> CO2 + AMINOMETHYLDIHYDROLIPOYL-GCVH in the cytosol. glycine:H-protein-lipoyllysine oxidoreductase (decarboxylating, acceptor-amino-methylating) (EC 1.4.4.2), no gene assigned.
- AMINOMETHYLDIHYDROLIPOYL-GCVH + Tetrahydrofolate -> NH3 + 5-10-Methylenetetrahydrofolate + DIHYDROLIPOYL-GCVH in the cytosol. [protein]-8-S-aminomethyldihydrolipoyllysine:tetrahydrofolate aminomethyltransferase (ammonia-forming) (EC 2.1.2.10), no gene assigned.

Subsystem: glycine biosynthesis II